One subsystem of 2702.191 (emmamglass/Gardnerella_Pangenome), a genome-scale metabolic model of Gardnerella vaginalis: 3 reactions and 6 genes.
The model file names no subsystems; reactions are grouped by the subsystem or pathway that their identifiers have in BiGG, VMH, KEGG or MetaCyc, so a group may be only a fragment of its pathway.
The model names genes by KEGG entries, such as sanw:G7063_06460. These are probably homologs, not this organism's own genes.

reaction | equation | compartment | EC | gene rule | PMID
Udp-N-Acetylmuramoyl-L-Alanyl-D-Glutamate:(L)-Meso-2,6-Diaminoheptanedioate Gamma-Ligase (Adp-Forming) | meso-2,6-Diaminopimelate + ATP + UDP-N-acetylmuramoyl-L-alanyl-D-glutamate -> UDP-N-acetylmuramoyl-L-alanyl-D-gamma-glutamyl-meso-2-6-diaminopimelate + ADP + Phosphate + H+ | cytosol | 6.3.2.13 | sanw:G7063_06460 or bad:BAD_1085 or smur:BWP33_05770 | -
UDP-N-acetylmuramoyl-L-alanyl-D-glutamyl-meso-2,6-diaminopimeloyl-D-alanyl-D-alanine synthetase | Ala-Ala + ATP + UDP-N-acetylmuramoyl-L-alanyl-D-gamma-glutamyl-meso-2-6-diaminopimelate <-> UDP-N-acetylmuramoyl-L-alanyl-D-glutamyl-6-carboxy-L-lysyl-D-alanyl- D-alanine + ADP + Phosphate + H+ | cytosol | 6.3.2.10, 6.3.2.15 | slac:SKTS_14590 or gvg:HMPREF0421_20470 | -
N-Succinyl-LL-2,6-diaminoheptanedioate amidohydrolase | N-Succinyl-L-2,6-diaminopimelate + H2O <-> LL-2,6-Diaminopimelate + Succinate | cytosol | 3.5.1.18 | sgo:SGO_0459 | -

Genes: sanw:G7063_06460, bad:BAD_1085, smur:BWP33_05770, slac:SKTS_14590, gvg:HMPREF0421_20470, sgo:SGO_0459

Subsystem: Lysine biosynthesis